AGORA2 Streptococcus agalactiae SS1219: Pyruvate metabolism
Organism: Streptococcus agalactiae SS1219
22 reactions and 31 genes.

1. acetate kinase, EC 2.7.2.1
   Acetate + ATP ⇌ Acetyl phosphate + ADP  (cytosol)
   Genes: GBS1219_RS10195 or WP_000047536.1

2. phosphotransacetylase, EC 2.3.1.8
   Acetyl-CoA + phosphate ⇌ Acetyl phosphate + CoA  (cytosol)

3. acetoin dehydrogenase, EC 1.1.1.5
   (R)-Acetoin + NAD+ → Diacetyl + H+ + NADH  (cytosol)
   Genes: GBS1219_RS07980

4. (R)-Acetoin racemase
   (R)-Acetoin ⇌ (S)-Acetoin  (cytosol)
   Genes: GBS1219_RS05755 or WP_000106174.1

5. alcohol dehydrogenase (glycerol), EC 1.1.1.1
   D-Glyceraldehyde + H+ + NADH ⇌ Glycerol + NAD+  (cytosol)
   Genes: WP_001200712.1 or GBS1219_RS09080 or GBS1219_RS09075 or GBS1219_RS10760

6. S lactate acetaldehyde lyase formate forming
   L-lactate → Acetaldehyde + Formate  (cytosol)
   Genes: GBS1219_RS10145

7. acetaldehyde dehydrogenase (acetylating), EC 1.2.1.10
   Acetaldehyde + CoA + NAD+ ⇌ Acetyl-CoA + H+ + NADH  (cytosol)
   Genes: GBS1219_RS09075

8. Acetyl-CoA:carbon-dioxide ligase (ADP-forming), EC 6.4.1.2
   Acetyl-CoA + Carboxybiotin-carboxyl-carrier protein → Holocarboxylase (biotin covalent bound to Lys residue of apoC) + Malonyl-CoA  (cytosol)
   Genes: GBS1219_RS06215 and GBS1219_RS06220

9. L-Lactate dehydrogenase, irreversible
   2 Ferricytochrome c + L-lactate → 2 Ferrocytochrome C + 2 H+ + Pyruvate  (cytosol)
   Genes: QOR44_RS04470 or GBS1219_RS04575

10. 2-aceto-2-hydroxybutanoate synthase, EC 2.2.1.6
   2-Oxobutanoate + H+ + Pyruvate → (S)-2-Aceto-2-hydroxybutanoate + CO2  (cytosol)
   Genes: WP_000140343.1

11. D-Lactate Dehydrogenase, EC 1.1.1.28
   D-lactate + NAD+ ⇌ H+ + NADH + Pyruvate  (cytosol)
   Genes: GBS1219_RS02360 or GBS1219_RS02360

12. pyruvate formate lyase, EC 2.3.1.54
   CoA + Pyruvate → Acetyl-CoA + Formate  (cytosol)
   Genes: GBS1219_RS05530 or GBS1219_RS09420

13. L-Lactate dehydrogenase (ubiquinone), EC 1.1.2.3
   L-lactate + Ubiquinone-8 → Pyruvate + Ubiquinol-8  (cytosol)
   Genes: QOR44_RS04470 or GBS1219_RS04575

14. L-Lactate dehydrogenase (menaquinone), EC 1.1.2.3
   L-lactate + Menaquinone 8 → Menaquinol 8 + Pyruvate  (cytosol)
   Genes: GBS1219_RS04575 or QOR44_RS04470

15. Malic Enzyme (NADP), EC 1.1.1.40
   L-malate + NADP+ → CO2 + NADPH + Pyruvate  (cytosol)
   Genes: GBS1219_RS02810

16. phosphoenolpyruvate carboxylase, reversible, EC 4.1.1.31
   H+ + Oxaloacetate + phosphate ⇌ CO2 + H2O + Phosphoenolpyruvate  (cytosol)
   Genes: GBS1219_RS03500 or WP_000019273.1

17. Dihydroxyacetone phosphotransferase, EC 2.7.1.121
   glycerone + Phosphoenolpyruvate → Dihydroxyacetone phosphate + Pyruvate  (cytosol)
   Genes: GBS1219_RS05205 or GBS1219_RS05205 or GBS1219_RS05200 or GBS1219_RS05195

18. Pyrophosphate:acetate phosphotransferase
   Acetate + Diphosphate → Acetyl phosphate + phosphate  (cytosol)
   Genes: arcC or GBS1219_RS08110 or GBS1219_RS08275 or WP_001074361.1

19. D-Lactate dehydrogenase irreversible, EC 1.1.2.4, 1.1.2.5
   2 Ferricytochrome c + D-lactate → 2 Ferrocytochrome C + 2 H+ + Pyruvate  (cytosol)
   Genes: GBS1219_RS02360

20. Hydroxyacylglutathione Hydrolase, EC 3.1.2.6
   H2O + (R)-S-lactoylglutathionate(1-) → Reduced glutathione + H+ + D-lactate  (cytosol)
   Genes: GBS1219_RS07975

21. Lactoylglutathione Lyase, EC 4.4.1.5
   Reduced glutathione + methylglyoxal → (R)-S-lactoylglutathionate(1-)  (cytosol)
   Genes: WP_001116198.1 or GBS1219_RS06660

22. D-lactate dehydrogenase, EC 1.1.2.4
   D-lactate + Ubiquinone-8 → Pyruvate + Ubiquinol-8  (cytosol)
   Genes: GBS1219_RS02360

Genes: GBS1219_RS09075, GBS1219_RS06215, GBS1219_RS06220, WP_000140343.1, GBS1219_RS10195, WP_000047536.1, GBS1219_RS07980, GBS1219_RS05755, WP_000106174.1, WP_001200712.1, GBS1219_RS09080, GBS1219_RS10760, GBS1219_RS05205, GBS1219_RS05200, GBS1219_RS05195, GBS1219_RS02360, GBS1219_RS07975, GBS1219_RS10145, WP_001116198.1, GBS1219_RS06660, QOR44_RS04470, GBS1219_RS04575, GBS1219_RS02810, GBS1219_RS05530, GBS1219_RS09420, GBS1219_RS03500, WP_000019273.1, arcC, GBS1219_RS08110, GBS1219_RS08275, WP_001074361.1